Reactions with no subsystem in an organism or community that the file does not name (part 350 of 453)
Subsystem of ATLASmodel_new (apachecolab/GEM-Generation-Pipeline), a genome-scale metabolic model of an organism or community that the file does not name. It holds 133845 reactions.

101975. R102013
   3-Deoxy-D-manno-octulosonate + 6-Phospho-D-glucosaminate <=> 2-Amino-2-deoxy-D-gluconate + 3-Deoxy-D-manno-octulosonate 8-phosphate

101976. R102277
   Phytic acid + 2-Amino-2-deoxy-D-gluconate <=> 1D-myo-Inositol 1,3,4,5,6-pentakisphosphate + 6-Phospho-D-glucosaminate

101977. R102252
   Phytic acid + Sedoheptulose <=> 1D-myo-Inositol 1,3,4,5,6-pentakisphosphate + alpha-D-Sedoheptulopyranose 7-phosphate

101978. R102253
   Phytic acid + Xanthosine <=> Xanthosine 5'-phosphate + 1D-myo-Inositol 1,3,4,5,6-pentakisphosphate

101979. R102254
   Phytic acid + N-((R)-Pantothenoyl)-L-cysteine <=> 1D-myo-Inositol 1,3,4,5,6-pentakisphosphate + (R)-4'-Phosphopantothenoyl-L-cysteine

101980. R102255
   Phytic acid + Nebularine <=> 1D-myo-Inositol 1,3,4,5,6-pentakisphosphate + Purine mononucleotide

101981. R102256
   Phytic acid + 2-Carboxy-D-arabinitol <=> 1D-myo-Inositol 1,3,4,5,6-pentakisphosphate + 2-Carboxy-D-arabinitol 1-phosphate

101982. R102258
   Phytic acid + (5')ppPur-mRNA <=> 1D-myo-Inositol 1,3,4,5,6-pentakisphosphate + 5'-Triphospho-[mRNA]

101983. R102259
   Phytic acid + 2-Acylglycerol <=> 1D-myo-Inositol 1,3,4,5,6-pentakisphosphate + 2-Acyl-sn-glycerol 3-phosphate

101984. R102260
   Phytic acid + Deoxynucleoside <=> Deoxyribonucleotide + 1D-myo-Inositol 1,3,4,5,6-pentakisphosphate

101985. R102263
   Phytic acid + Decaprenol phosphate <=> 1D-myo-Inositol 1,3,4,5,6-pentakisphosphate + di-trans,poly-cis-Decaprenyl diphosphate

101986. R102264
   Phytic acid + N-Glycolyl-D-glucosamine <=> 1D-myo-Inositol 1,3,4,5,6-pentakisphosphate + N-Glycolyl-D-mannosamine 6-phosphate

101987. R102265
   Phytic acid + Nicotinamide-beta-riboside <=> Nicotinamide D-ribonucleotide + 1D-myo-Inositol 1,3,4,5,6-pentakisphosphate

101988. R102266
   Phytic acid + Pyrimidine nucleoside <=> 1D-myo-Inositol 1,3,4,5,6-pentakisphosphate + Pyrimidine 5'-nucleotide

101989. R102267
   Phytic acid + Ribulose <=> D-Ribulose 5-phosphate + 1D-myo-Inositol 1,3,4,5,6-pentakisphosphate

101990. R102268
   Phytic acid + 1-Alkyl-2-acylglycerol <=> 1D-myo-Inositol 1,3,4,5,6-pentakisphosphate + 2-Acyl-1-alkyl-sn-glycero-3-phosphate

101991. R102269
   Phytic acid + beta-D-Fructose 2-phosphate <=> beta-D-Fructose 2,6-bisphosphate + 1D-myo-Inositol 1,3,4,5,6-pentakisphosphate

101992. R102270
   Phytic acid + Glycerophosphoglycerol <=> 1D-myo-Inositol 1,3,4,5,6-pentakisphosphate + (Glycerophosphate)n

101993. R102272
   Phytic acid + 1-Alkenyl-2-acylglycerol <=> 1D-myo-Inositol 1,3,4,5,6-pentakisphosphate + 2-Acyl-1-(1-alkenyl)-sn-glycero-3-phosphate

101994. R102273
   Phytic acid + 3'-Phosphopolynucleotide <=> 3'-Phosphooligonucleotide + 1D-myo-Inositol 1,3,4,5,6-pentakisphosphate

101995. R102274
   Phytic acid + Adenosine tetraphosphate <=> 1D-myo-Inositol 1,3,4,5,6-pentakisphosphate + Adenosine 5'-pentaphosphate

101996. R102275
   Phytic acid + Deoxy-5-methylcytidylate <=> 1D-myo-Inositol 1,3,4,5,6-pentakisphosphate + 5-Methyldeoxycytidine diphosphate

101997. R102276
   Phytic acid + 5-Methyl-2'-deoxycytidine <=> 1D-myo-Inositol 1,3,4,5,6-pentakisphosphate + Deoxy-5-methylcytidylate

101998. R102278
   Phytic acid + Deoxynucleoside diphosphate <=> Deoxynucleoside triphosphate + 1D-myo-Inositol 1,3,4,5,6-pentakisphosphate

101999. R102279
   Phytic acid + S-Methyl-1-thio-D-glycerate <=> 1D-myo-Inositol 1,3,4,5,6-pentakisphosphate + S-Methyl-3-phospho-1-thio-D-glycerate

102000. R102280
   Phytic acid + 1-Alkyl-2-acetyl-sn-glycerol <=> 2-Acetyl-1-alkyl-sn-glycero-3-phosphate + 1D-myo-Inositol 1,3,4,5,6-pentakisphosphate

102001. R101504
   2,3-Bisphospho-D-glycerate + 1-Alkyl-2-acetyl-sn-glycerol <=> 3-Phospho-D-glycerate + 2-Acetyl-1-alkyl-sn-glycero-3-phosphate

102002. R101643
   Pseudouridine 5'-phosphate + 1-Alkyl-2-acetyl-sn-glycerol <=> 2-Acetyl-1-alkyl-sn-glycero-3-phosphate + Pseudouridine

102003. R101944
   Nicotinate D-ribonucleotide + 1-Alkyl-2-acetyl-sn-glycerol <=> 2-Acetyl-1-alkyl-sn-glycero-3-phosphate + Nicotinate D-ribonucleoside

102004. R102034
   3-Deoxy-D-manno-octulosonate + 2-Acetyl-1-alkyl-sn-glycero-3-phosphate <=> 1-Alkyl-2-acetyl-sn-glycerol + 3-Deoxy-D-manno-octulosonate 8-phosphate

102005. R102376
   Phytic acid + 2-Acetyl-1-alkyl-sn-glycero-3-phosphate <=> 1-Alkyl-2-acetyl-sn-glycerol + 1-Diphosinositol pentakisphosphate

102006. R102568
   6-Phospho-2-dehydro-D-gluconate + 1-Alkyl-2-acetyl-sn-glycerol <=> 2-Acetyl-1-alkyl-sn-glycero-3-phosphate + 2-Dehydro-D-galactonate

102007. R102689
   1D-myo-Inositol 1,4-bisphosphate + 1-Alkyl-2-acetyl-sn-glycerol <=> Inositol 1-phosphate + 2-Acetyl-1-alkyl-sn-glycero-3-phosphate

102008. R101777
   Inositol 1-phosphate + Calcium gluconate <=> myo-Inositol + D-Gluconic acid + 6-Phospho-D-gluconate

102009. R101778
   Inositol 1-phosphate + Tricalcium phosphate <=> Orthophosphate + Diphosphate + myo-Inositol

102010. R101779
   Inositol 1-phosphate + 5-Amino-6-(1-D-ribitylamino)uracil <=> myo-Inositol + 5-Amino-6-(5'-phospho-D-ribitylamino)uracil

102011. R101780
   Inositol 1-phosphate + 2-Amino-4-hydroxy-6-(D-erythro-1,2,3-trihydroxypropyl)-7,8-dihydropteridine <=> myo-Inositol + Dihydroneopterin phosphate

102012. R101781
   Inositol 1-phosphate + Sedoheptulose 7-phosphate <=> myo-Inositol + Sedoheptulose 1,7-bisphosphate

102013. R101782
   Inositol 1-phosphate + 3-Keto-beta-D-galactose <=> myo-Inositol + 3-Dehydro-D-glucose 6-phosphate

102014. R101783
   Inositol 1-phosphate + 3-beta-D-Galactosyl-sn-glycerol <=> myo-Inositol + alpha-D-Galactosyl-(1,1')-sn-glycerol 3-phosphate

102015. R101784
   Inositol 1-phosphate + Hydroxyacetone <=> myo-Inositol + Hydroxyacetone phosphate

102016. R101785
   Inositol 1-phosphate + Deoxyinosine <=> myo-Inositol + 2'-Deoxyinosine 5'-phosphate

102017. R101786
   Inositol 1-phosphate + 1-Deoxy-D-xylulose <=> myo-Inositol + 1-Deoxy-D-xylulose 5-phosphate

102018. R101787
   Inositol 1-phosphate + alpha-Ribazole <=> myo-Inositol + N1-(5-Phospho-alpha-D-ribosyl)-5,6-dimethylbenzimidazole

102019. R101788
   Inositol 1-phosphate + Nicotinate D-ribonucleoside <=> myo-Inositol + Nicotinate D-ribonucleotide

102020. R98300
   Adenosine 2'-phosphate + Nicotinate D-ribonucleoside <=> Adenosine + Nicotinate D-ribonucleotide

102021. R98357
   Adenosine 2'-phosphate + Nicotinate D-ribonucleotide <=> Adenosine 2',5'-bisphosphate + Nicotinate D-ribonucleoside

102022. R94133
   N-Acyl-D-mannosamine + Adenosine 2',5'-bisphosphate <=> N-Acyl-D-mannosamine 6-phosphate + Adenosine 2'-phosphate

102023. R94100
   N-Acyl-D-mannosamine + Cytidine 2'-phosphate <=> Cytidine + N-Acyl-D-mannosamine 6-phosphate

102024. R90649
   Cytidine + 3'-Ribonucleotide <=> CMP + Nucleoside

102025. R89168
   (R)-Mevalonate + 3'-Ribonucleotide <=> Nucleoside + (R)-5-Phosphomevalonate

102026. R89203
   (R)-Mevalonate + Nucleoside 2'-phosphate <=> Nucleoside + (R)-5-Phosphomevalonate

102027. R90187
   NDP + 2-Amino-5-formylamino-6-(5-phospho-D-ribosylamino)pyrimidin-4(3H)-one <=> Nucleoside + Formamidopyrimidine nucleoside triphosphate

102028. R96073
   dCDP + 2-Amino-5-formylamino-6-(5-phospho-D-ribosylamino)pyrimidin-4(3H)-one <=> Deoxycytidine + Formamidopyrimidine nucleoside triphosphate

102029. R103036
   Guanosine 3',5'-bis(diphosphate) + 2-Amino-5-formylamino-6-(5-phospho-D-ribosylamino)pyrimidin-4(3H)-one <=> GDP + Formamidopyrimidine nucleoside triphosphate

102030. R105647
   XDP + 2-Amino-5-formylamino-6-(5-phospho-D-ribosylamino)pyrimidin-4(3H)-one <=> Xanthosine + Formamidopyrimidine nucleoside triphosphate

102031. R96070
   XTP + 2-Amino-4-hydroxy-6-(D-erythro-1,2,3-trihydroxypropyl)-7,8-dihydropteridine <=> Xanthosine + 7,8-Dihydroneopterin 3'-triphosphate

102032. R96093
   dCDP + Xanthosine <=> Deoxycytidine + XDP

102033. R95740
   N-Acyl-D-mannosamine 6-phosphate + XDP <=> N-Acyl-D-mannosamine + XTP

102034. R94106
   N-Acyl-D-mannosamine + Shikimate 3-phosphate <=> Shikimate + N-Acyl-D-mannosamine 6-phosphate

102035. R91665
   Pyridoxamine + Shikimate 3-phosphate <=> Shikimate + Pyridoxamine phosphate

102036. R92355
   2-Deoxy-D-glucose + Shikimate 3-phosphate <=> Shikimate + 2-Deoxy-D-glucose 6-phosphate

102037. R95107
   2-Deoxy-D-ribose 1-phosphate + Shikimate 3-phosphate <=> Shikimate + D-Ribose 1-diphosphate

102038. R95108
   2-Deoxy-D-ribose 1-phosphate + Shikimate 3-phosphate <=> Shikimate + 2-Deoxy-D-ribose 1,5-bisphosphate

102039. R95096
   2-Deoxy-D-ribose 1-phosphate + Cytidine 2'-phosphate <=> Cytidine + 2-Deoxy-D-ribose 1,5-bisphosphate

102040. R95112
   2-Deoxy-D-ribose 1-phosphate + (6S)-6beta-Hydroxy-1,4,5,6-tetrahydronicotinamide-adenine dinucleotide phosphate <=> 2-Deoxy-D-ribose 1,5-bisphosphate + (6S)-6beta-Hydroxy-1,4,5,6-tetrahydronicotinamide-adenine dinucleotide

102041. R95114
   2-Deoxy-D-ribose 1-phosphate + 2,3,2'3'-Tetrakis(3-hydroxytetradecanoyl)-D-glucosaminyl-1,6-beta-D-glucosamine 1,4'-bisphosphate <=> 2-Deoxy-D-ribose 1,5-bisphosphate + Lipid A disaccharide

102042. R95130
   2-Deoxy-D-ribose 1-phosphate + Nucleoside 2'-phosphate <=> Nucleoside + 2-Deoxy-D-ribose 1,5-bisphosphate

102043. R95134
   2-Deoxy-D-ribose 1-phosphate + 3'-Phosphopolynucleotide <=> tRNA + 2-Deoxy-D-ribose 1,5-bisphosphate

102044. R95137
   2-Deoxy-D-ribose 1-phosphate + Deoxy-5-methylcytidylate <=> 5-Methyl-2'-deoxycytidine + 2-Deoxy-D-ribose 1,5-bisphosphate

102045. R94721
   Xanthosine 5'-phosphate + 5-Methyldeoxycytidine diphosphate <=> XTP + 5-Methyl-2'-deoxycytidine

102046. R95136
   2-Deoxy-D-ribose 1-phosphate + Deoxy-5-methylcytidylate <=> 5-Methyl-2'-deoxycytidine + D-Ribose 1-diphosphate

102047. R95526
   Deoxynucleoside 3'-phosphate + 5-Methyl-2'-deoxycytidine <=> Deoxynucleoside + Deoxy-5-methylcytidylate

102048. R95525
   Deoxynucleoside 3'-phosphate + Deoxy-5-methylcytidylate <=> Deoxynucleoside + 5-Methyldeoxycytidine diphosphate

102049. R95528
   Deoxynucleoside 3'-phosphate + Deoxynucleoside diphosphate <=> Deoxynucleoside triphosphate + Deoxynucleoside

102050. R95529
   Deoxynucleoside 3'-phosphate + S-Methyl-1-thio-D-glycerate <=> Deoxynucleoside + S-Methyl-3-phospho-1-thio-D-glycerate

102051. R95531
   Deoxynucleoside 3'-phosphate + N-Acetyl-D-glucosamine 1-phosphate <=> Deoxynucleoside + N-Acetyl-D-glucosamine 1,6-bisphosphate

102052. R95532
   Deoxynucleoside 3'-phosphate + 5-Hydroxymethyldeoxycytidylate <=> Deoxynucleoside + 2'-Deoxy-5-hydroxymethylcytidine-5'-diphosphate

102053. R95534
   Deoxynucleoside 3'-phosphate + 5-(2-Hydroxyethyl)-4-methylthiazole <=> Deoxynucleoside + 4-Methyl-5-(2-phosphoethyl)thiazole

102054. R95535
   Deoxynucleoside 3'-phosphate + (1-Ribosylimidazole)-4-acetate <=> Deoxynucleoside + 1-(5-Phosphoribosyl)imidazole-4-acetate

102055. R95536
   Deoxynucleoside 3'-phosphate + 4-Amino-2-methyl-5-phosphomethylpyrimidine <=> Deoxynucleoside + 2-Methyl-4-amino-5-hydroxymethylpyrimidine diphosphate

102056. R95538
   Deoxynucleoside 3'-phosphate + Acadesine <=> Deoxynucleoside + 1-(5'-Phosphoribosyl)-5-amino-4-imidazolecarboxamide

102057. R95540
   Deoxynucleoside 3'-phosphate + Calcium gluconate <=> D-Gluconic acid + 6-Phospho-D-gluconate + Deoxynucleoside

102058. R95541
   Deoxynucleoside 3'-phosphate + Tricalcium phosphate <=> Orthophosphate + Diphosphate + Deoxynucleoside

102059. R95542
   Deoxynucleoside 3'-phosphate + 5-Amino-6-(1-D-ribitylamino)uracil <=> Deoxynucleoside + 5-Amino-6-(5'-phospho-D-ribitylamino)uracil

102060. R95543
   Deoxynucleoside 3'-phosphate + 2-Amino-4-hydroxy-6-(D-erythro-1,2,3-trihydroxypropyl)-7,8-dihydropteridine <=> Deoxynucleoside + Dihydroneopterin phosphate

102061. R95544
   Deoxynucleoside 3'-phosphate + Sedoheptulose 7-phosphate <=> Sedoheptulose 1,7-bisphosphate + Deoxynucleoside

102062. R95546
   Deoxynucleoside 3'-phosphate + 3-beta-D-Galactosyl-sn-glycerol <=> Deoxynucleoside + alpha-D-Galactosyl-(1,1')-sn-glycerol 3-phosphate

102063. R95547
   Deoxynucleoside 3'-phosphate + Hydroxyacetone <=> Deoxynucleoside + Hydroxyacetone phosphate

102064. R95548
   Deoxynucleoside 3'-phosphate + Deoxyinosine <=> Deoxynucleoside + 2'-Deoxyinosine 5'-phosphate

102065. R95549
   Deoxynucleoside 3'-phosphate + 1-Deoxy-D-xylulose <=> Deoxynucleoside + 1-Deoxy-D-xylulose 5-phosphate

102066. R95550
   Deoxynucleoside 3'-phosphate + alpha-Ribazole <=> Deoxynucleoside + N1-(5-Phospho-alpha-D-ribosyl)-5,6-dimethylbenzimidazole

102067. R95552
   Deoxynucleoside 3'-phosphate + N-Acetyl-O-demethylpuromycin <=> Deoxynucleoside + N-Acetyl-O-demethylpuromycin-5'-phosphate

102068. R95553
   Deoxynucleoside 3'-phosphate + 4-Hydroxy-L-threonine <=> Deoxynucleoside + O-Phospho-4-hydroxy-L-threonine

102069. R95554
   Deoxynucleoside 3'-phosphate + Arbutin <=> Deoxynucleoside + Arbutin 6-phosphate

102070. R95556
   Deoxynucleoside 3'-phosphate + Sedoheptulose 1-phosphate <=> Sedoheptulose 1,7-bisphosphate + Deoxynucleoside

102071. R95557
   Deoxynucleoside 3'-phosphate + Betamethasone <=> Deoxynucleoside + Dexamethasone sodium phosphate

102072. R95558
   Deoxynucleoside 3'-phosphate + 2-Deoxy-5-keto-D-gluconic acid <=> Deoxynucleoside + 2-Deoxy-5-keto-D-gluconic acid 6-phosphate

102073. R95559
   Deoxynucleoside 3'-phosphate + D-glycero-beta-D-manno-Heptose 1-phosphate <=> Deoxynucleoside + D-glycero-beta-D-manno-Heptose 1,7-bisphosphate

102074. R95560
   Deoxynucleoside 3'-phosphate + Trichloroethanol <=> Deoxynucleoside + Triclofos

102075. R95561
   Deoxynucleoside 3'-phosphate + 1-Diphosinositol pentakisphosphate <=> Deoxynucleoside + 1D-myo-Inositol 1,5-bis(diphosphate) 2,3,4,6-tetrakisphosphate

102076. R94417
   D-Mannitol 1-phosphate + 1-Diphosinositol pentakisphosphate <=> Mannitol + 1D-myo-Inositol 1,5-bis(diphosphate) 2,3,4,6-tetrakisphosphate

102077. R94897
   beta-D-Fructose 2,6-bisphosphate + 1-Diphosinositol pentakisphosphate <=> beta-D-Fructose 2-phosphate + 1D-myo-Inositol 1,5-bis(diphosphate) 2,3,4,6-tetrakisphosphate

102078. R95702
   1-Acyl-sn-glycerol 3-phosphate + 1-Diphosinositol pentakisphosphate <=> 1-Acylglycerol + 1D-myo-Inositol 1,5-bis(diphosphate) 2,3,4,6-tetrakisphosphate

102079. R95698
   1-Acyl-sn-glycerol 3-phosphate + Betamethasone <=> 1-Acylglycerol + Dexamethasone sodium phosphate

102080. R95699
   1-Acyl-sn-glycerol 3-phosphate + 2-Deoxy-5-keto-D-gluconic acid <=> 1-Acylglycerol + 2-Deoxy-5-keto-D-gluconic acid 6-phosphate

102081. R95700
   1-Acyl-sn-glycerol 3-phosphate + D-glycero-beta-D-manno-Heptose 1-phosphate <=> 1-Acylglycerol + D-glycero-beta-D-manno-Heptose 1,7-bisphosphate

102082. R95701
   1-Acyl-sn-glycerol 3-phosphate + Trichloroethanol <=> 1-Acylglycerol + Triclofos

102083. R95703
   1-Acyl-sn-glycerol 3-phosphate + 2'-Deoxy-5-hydroxymethylcytidine-5'-diphosphate <=> 1-Acylglycerol + 2'-Deoxy-5-hydroxymethylcytidine-5'-triphosphate

102084. R95704
   1-Acyl-sn-glycerol 3-phosphate + Kanosamine <=> 1-Acylglycerol + Kanosamine 6-phosphate

102085. R95705
   1-Acyl-sn-glycerol 3-phosphate + L-Arabinose <=> D-Arabinose 5-phosphate + 1-Acylglycerol

102086. R95706
   1-Acyl-sn-glycerol 3-phosphate + 2(alpha-D-Mannosyl)-D-glycerate <=> 1-Acylglycerol + 2-(alpha-D-Mannosyl)-3-phosphoglycerate

102087. R95708
   1-Acyl-sn-glycerol 3-phosphate + 2-(beta-D-Glucosyl)-sn-glycerol <=> 1-Acylglycerol + 2-(alpha-D-Galactosyl)-sn-glycerol 3-phosphate

102088. R95709
   1-Acyl-sn-glycerol 3-phosphate + Anandamide <=> 1-Acylglycerol + Phospho-anandamide

102089. R95711
   1-Acyl-sn-glycerol 3-phosphate + 5-Fluorodeoxyuridine <=> 1-Acylglycerol + 5-Fluorodeoxyuridine monophosphate

102090. R95712
   1-Acyl-sn-glycerol 3-phosphate + (4S)-4,5-Dihydroxypentan-2,3-dione <=> 1-Acylglycerol + (4S)-4-Hydroxy-5-phosphonooxypentane-2,3-dione

102091. R95715
   1-Acyl-sn-glycerol 3-phosphate + Copper gluconate <=> D-Gluconic acid + 6-Phospho-D-gluconate + 1-Acylglycerol

102092. R95716
   1-Acyl-sn-glycerol 3-phosphate + Ferric gluconate <=> 2 D-Gluconic acid + 6-Phospho-D-gluconate + 1-Acylglycerol

102093. R100421
   Streptidine 6-phosphate + 1-Acylglycerol <=> 1-Acyl-sn-glycerol 3-phosphate + Streptidine

102094. R100756
   Streptomycin 6-phosphate + 1-Acylglycerol <=> Streptomycin + 1-Acyl-sn-glycerol 3-phosphate

102095. R98110
   Deoxycytidine + Streptomycin 3''-phosphate <=> dCMP + Streptomycin

102096. R98088
   Deoxycytidine + Dihydrostreptomycin 6,3''-bis-phosphate <=> dCMP + Dihydrostreptomycin 3''-phosphate

102097. R98089
   Deoxycytidine + N-Acetyl-D-glucosamine 1,6-bisphosphate <=> dCMP + N-Acetyl-D-glucosamine 6-phosphate

102098. R98090
   Deoxycytidine + L-Fucose 1-phosphate <=> dCMP + L-Rhamnose

102099. R98091
   Deoxycytidine + Uridine 2'-phosphate <=> dCMP + Uridine

102100. R98092
   Deoxycytidine + ADPribose 2'-phosphate <=> dCMP + ADP-ribose

102101. R98093
   Deoxycytidine + Cytidine 2'-phosphate <=> dCMP + Cytidine

102102. R98098
   Deoxycytidine + Shikimate 3-phosphate <=> dCMP + Shikimate

102103. R98100
   Deoxycytidine + (6S)-6beta-Hydroxy-1,4,5,6-tetrahydronicotinamide-adenine dinucleotide phosphate <=> dCMP + (6S)-6beta-Hydroxy-1,4,5,6-tetrahydronicotinamide-adenine dinucleotide

102104. R98101
   Deoxycytidine + 2,3,2'3'-Tetrakis(3-hydroxytetradecanoyl)-D-glucosaminyl-1,6-beta-D-glucosamine 1,4'-bisphosphate <=> dCMP + Lipid A disaccharide

102105. R98105
   Deoxycytidine + Nucleoside 2'-phosphate <=> dCMP + Nucleoside

102106. R98107
   Deoxycytidine + 3'-Phosphopolynucleotide <=> tRNA + dCMP

102107. R98108
   Deoxycytidine + 2'-Phosphoadenylylsulfate <=> Adenylyl sulfate + dCMP

102108. R94122
   N-Acyl-D-mannosamine + 2'-Phosphoadenylylsulfate <=> Adenylyl sulfate + N-Acyl-D-mannosamine 6-phosphate

102109. R95140
   2-Deoxy-D-ribose 1-phosphate + 2'-Phosphoadenylylsulfate <=> Adenylyl sulfate + D-Ribose 1-diphosphate

102110. R95141
   2-Deoxy-D-ribose 1-phosphate + 2'-Phosphoadenylylsulfate <=> Adenylyl sulfate + 2-Deoxy-D-ribose 1,5-bisphosphate

102111. R96223
   dCDP + 2'-Phosphoadenylylsulfate <=> Adenylyl sulfate + dCTP

102112. R96821
   Sphinganine + 2'-Phosphoadenylylsulfate <=> Adenylyl sulfate + Sphinganine 1-phosphate

102113. R97639
   L-Histidinol + 2'-Phosphoadenylylsulfate <=> Adenylyl sulfate + L-Histidinol phosphate

102114. R97797
   L-Rhamnulose + 2'-Phosphoadenylylsulfate <=> Adenylyl sulfate + L-Fuculose 1-phosphate

102115. R97978
   Pantothenate + 2'-Phosphoadenylylsulfate <=> Adenylyl sulfate + D-4'-Phosphopantothenate

102116. R98418
   Adenosine 2'-phosphate + 2'-Phosphoadenylylsulfate <=> Adenylyl sulfate + Adenosine 2',5'-bisphosphate

102117. R98656
   Reduced riboflavin + 2'-Phosphoadenylylsulfate <=> Adenylyl sulfate + Reduced FMN|FMNH2|

102118. R98650
   Reduced riboflavin + Erythrulose 1-phosphate <=> Reduced FMN|FMNH2| + D-Erythrulose

102119. R98651
   Reduced riboflavin + Nucleoside 2'-phosphate <=> Nucleoside + Reduced FMN|FMNH2|

102120. R98653
   Reduced riboflavin + 3'-Phosphopolynucleotide <=> tRNA + Reduced FMN|FMNH2|

102121. R98654
   Reduced riboflavin + Deoxy-5-methylcytidylate <=> Reduced FMN|FMNH2| + 5-Methyl-2'-deoxycytidine

102122. R98655
   Reduced riboflavin + Pyrimidine 5'-nucleotide <=> Reduced FMN|FMNH2| + Pyrimidine nucleoside

102123. R98657
   Reduced riboflavin + D-Erythrulose 4-phosphate <=> Reduced FMN|FMNH2| + D-Erythrulose

102124. R98658
   Reduced riboflavin + 3-(ADP)-2-phosphoglycerate <=> Reduced FMN|FMNH2| + 3-(ADP)-glycerate

102125. R98659
   Reduced riboflavin + O-Alkylglycerone phosphate <=> Reduced FMN|FMNH2| + O-Alkylglycerone

102126. R98660
   Reduced riboflavin + Streptomycin 3''-phosphate <=> Streptomycin + Reduced FMN|FMNH2|

102127. R98661
   Reduced riboflavin + alpha-D-Xylose 1-phosphate <=> D-Xylose + Reduced FMN|FMNH2|

102128. R98662
   Reduced riboflavin + D-Galactosamine 1-phosphate <=> D-Glucosamine + Reduced FMN|FMNH2|

102129. R98664
   Reduced riboflavin + alpha-D-Glucose 3-phosphate <=> D-Glucose + Reduced FMN|FMNH2|

102130. R98665
   Reduced riboflavin + 2-Deoxystreptamine phospahte <=> Reduced FMN|FMNH2| + 2-Deoxystreptamine

102131. R98666
   Reduced riboflavin + Adenosine 2',5'-bisphosphate <=> AMP + Reduced FMN|FMNH2|

102132. R98667
   Reduced riboflavin + 5-Fluorodeoxyuridine monophosphate <=> Reduced FMN|FMNH2| + 5-Fluorodeoxyuridine

102133. R98670
   Reduced riboflavin + 2-Acyl-sn-glycerol 3-phosphate <=> Reduced FMN|FMNH2| + 2-Acylglycerol

102134. R98671
   Reduced riboflavin + 2-Deoxystreptamine 4-phosphate <=> Reduced FMN|FMNH2| + 2-Deoxystreptamine

102135. R98673
   Reduced riboflavin + S-Methyl-5-thio-D-ribose 1-phosphate <=> Reduced FMN|FMNH2| + 5-Methylthio-D-ribose

102136. R98674
   Reduced riboflavin + Dihydrostreptomycin 3''-phosphate <=> Dihydrostreptomycin + Reduced FMN|FMNH2|

102137. R98675
   Reduced riboflavin + S-Methyl-3-phospho-1-thio-D-glycerate <=> Reduced FMN|FMNH2| + S-Methyl-1-thio-D-glycerate

102138. R98678
   Reduced riboflavin + Dihydroneopterin phosphate <=> Reduced FMN|FMNH2| + 2-Amino-4-hydroxy-6-(D-erythro-1,2,3-trihydroxypropyl)-7,8-dihydropteridine

102139. R98680
   Reduced riboflavin + 1-Phosphatidyl-D-myo-inositol 4,5-bisphosphate <=> 1-Phosphatidyl-1D-myo-inositol 4-phosphate + Reduced FMN|FMNH2|

102140. R97664
   L-Histidinol + 1-Phosphatidyl-D-myo-inositol 4,5-bisphosphate <=> L-Histidinol phosphate + 1-Phosphatidyl-1D-myo-inositol 4-phosphate

102141. R97822
   L-Rhamnulose + 1-Phosphatidyl-D-myo-inositol 4,5-bisphosphate <=> L-Fuculose 1-phosphate + 1-Phosphatidyl-1D-myo-inositol 4-phosphate

102142. R98006
   Pantothenate + 1-Phosphatidyl-D-myo-inositol 4,5-bisphosphate <=> 1-Phosphatidyl-1D-myo-inositol 4-phosphate + D-4'-Phosphopantothenate

102143. R98125
   Deoxycytidine + 1-Phosphatidyl-D-myo-inositol 4,5-bisphosphate <=> dCMP + 1-Phosphatidyl-1D-myo-inositol 4-phosphate

102144. R98441
   Adenosine 2'-phosphate + 1-Phosphatidyl-D-myo-inositol 4,5-bisphosphate <=> 1-Phosphatidyl-1D-myo-inositol 4-phosphate + Adenosine 2',5'-bisphosphate

102145. R98864
   Dihydrostreptomycin + 1-Phosphatidyl-D-myo-inositol 4,5-bisphosphate <=> 1-Phosphatidyl-1D-myo-inositol 4-phosphate + Dihydrostreptomycin 3'alpha-phosphate

102146. R99082
   Polyprenyl phosphate + 1-Phosphatidyl-D-myo-inositol 4,5-bisphosphate <=> Geranyl diphosphate + 1-Phosphatidyl-1D-myo-inositol 4-phosphate

102147. R99362
   Thiamin monophosphate + 1-Phosphatidyl-D-myo-inositol 4,5-bisphosphate <=> Thiamin diphosphate + 1-Phosphatidyl-1D-myo-inositol 4-phosphate

102148. R99513
   alpha,alpha-Trehalose + 1-Phosphatidyl-D-myo-inositol 4,5-bisphosphate <=> alpha,alpha'-Trehalose 6-phosphate + 1-Phosphatidyl-1D-myo-inositol 4-phosphate

102149. R99638
   D-Fructose 1-phosphate + 1-Phosphatidyl-D-myo-inositol 4,5-bisphosphate <=> D-Fructose 1,6-bisphosphate + 1-Phosphatidyl-1D-myo-inositol 4-phosphate

102150. R99821
   D-Ribose 5-diphosphate + 1-Phosphatidyl-D-myo-inositol 4,5-bisphosphate <=> 1-Phosphatidyl-1D-myo-inositol 4-phosphate + Ribose triphosphate

102151. R100668
   (2E,6E)-Farnesol + 1-Phosphatidyl-D-myo-inositol 4,5-bisphosphate <=> 1-Phosphatidyl-1D-myo-inositol 4-phosphate + trans,trans-Farnesyl phosphate

102152. R101161
   D-Ribose 1,5-bisphosphate + 1-Phosphatidyl-D-myo-inositol 4,5-bisphosphate <=> 5-Phospho-alpha-D-ribose 1-diphosphate + 1-Phosphatidyl-1D-myo-inositol 4-phosphate

102153. R101343
   Orthophosphoric monoester + 1-Phosphatidyl-D-myo-inositol 4,5-bisphosphate <=> 1-Phosphatidyl-1D-myo-inositol 4-phosphate + Monoterpenyl diphosphate

102154. R102097
   3-Deoxy-D-manno-octulosonate + 1-Phosphatidyl-D-myo-inositol 4,5-bisphosphate <=> 1-Phosphatidyl-1D-myo-inositol 4-phosphate + 3-Deoxy-D-manno-octulosonate 8-phosphate

102155. R102365
   Phytic acid + 1-Phosphatidyl-1D-myo-inositol 4-phosphate <=> 1-Phosphatidyl-D-myo-inositol + 1-Diphosinositol pentakisphosphate

102156. R102447
   Phytic acid + 1-Phosphatidyl-1D-myo-inositol 3-phosphate <=> 1-Phosphatidyl-D-myo-inositol + 1-Diphosinositol pentakisphosphate

102157. R102903
   Dihydrostreptomycin 6-phosphate + 1-Phosphatidyl-1D-myo-inositol 4-phosphate <=> 1-Phosphatidyl-D-myo-inositol + Dihydrostreptomycin 3'alpha,6-bisphosphate

102158. R102983
   Dihydrostreptomycin 6-phosphate + 1-Phosphatidyl-1D-myo-inositol 3-phosphate <=> 1-Phosphatidyl-D-myo-inositol + Dihydrostreptomycin 3'alpha,6-bisphosphate

102159. R103104
   Guanosine 3',5'-bis(diphosphate) + 1-Phosphatidyl-1D-myo-inositol 4-phosphate <=> 1-Phosphatidyl-D-myo-inositol + Guanosine 3'-diphosphate 5'-triphosphate

102160. R103185
   Guanosine 3',5'-bis(diphosphate) + 1-Phosphatidyl-1D-myo-inositol 3-phosphate <=> 1-Phosphatidyl-D-myo-inositol + Guanosine 3'-diphosphate 5'-triphosphate

102161. R104177
   3'-Deoxydihydrostreptomycin 6-phosphate + 1-Phosphatidyl-1D-myo-inositol 4-phosphate <=> 1-Phosphatidyl-D-myo-inositol + 3'-Deoxydihydrostreptomycin 3'alpha,6-bisphosphate

102162. R104239
   3'-Deoxydihydrostreptomycin 6-phosphate + 1-Phosphatidyl-1D-myo-inositol 3-phosphate <=> 1-Phosphatidyl-D-myo-inositol + 3'-Deoxydihydrostreptomycin 3'alpha,6-bisphosphate

102163. R104410
   1-Phosphatidyl-1D-myo-inositol 4-phosphate + 1-Hexadecanoyl-2-(9Z-octadecenoyl)-sn-glycerol <=> 1-Phosphatidyl-D-myo-inositol + 1-Hexadecanoyl-2-(9Z-octadecenoyl)-sn-glycero-3-phosphate

102164. R104411
   1-Phosphatidyl-1D-myo-inositol 4-phosphate + 2,3-Di-O-phytanyl-sn-glycerol <=> 1-Phosphatidyl-D-myo-inositol + 2,3-Bis-(O-phytanyl)-sn-glycerol 1-phosphate

102165. R104412
   1-Phosphatidyl-1D-myo-inositol 4-phosphate + 1-Hexadecanoyl-2-(9Z-octadecenoyl)-sn-glycero-3-phospho-sn-glycerol <=> 1-Phosphatidyl-D-myo-inositol + 1-Hexadecanoyl-2-(9Z-octadecenoyl)-sn-glycero-3-phospho-sn-glycerol 3'-phosphate

102166. R104413
   1-Phosphatidyl-1D-myo-inositol 4-phosphate + 1-Hexadecanoyl-2-(9Z-octadecenoyl)-sn-glycero-3-phosphate <=> 1-Phosphatidyl-D-myo-inositol + 1-Hexadecanoyl-2-(9Z-octadecenoyl)-sn-glycero-3-pyrophosphate

102167. R104414
   1-Phosphatidyl-1D-myo-inositol 4-phosphate + Isopentenyl adenosine <=> 1-Phosphatidyl-D-myo-inositol + N6-(delta2-Isopentenyl)-adenosine 5'-monophosphate

102168. R104415
   1-Phosphatidyl-1D-myo-inositol 4-phosphate + trans-Zeatin riboside diphosphate <=> 1-Phosphatidyl-D-myo-inositol + trans-Zeatin riboside triphosphate

102169. R104416
   1-Phosphatidyl-1D-myo-inositol 4-phosphate + trans-Zeatin riboside monophosphate <=> 1-Phosphatidyl-D-myo-inositol + trans-Zeatin riboside diphosphate

102170. R104417
   1-Phosphatidyl-1D-myo-inositol 4-phosphate + trans-Zeatin riboside <=> 1-Phosphatidyl-D-myo-inositol + trans-Zeatin riboside monophosphate

102171. R104418
   1-Phosphatidyl-1D-myo-inositol 4-phosphate + 6-Mercaptopurine ribonucleoside 5'-diphosphate <=> 1-Phosphatidyl-D-myo-inositol + 6-Mercaptopurine ribonucleoside triphosphate

102172. R104419
   1-Phosphatidyl-1D-myo-inositol 4-phosphate + Fructoselysine <=> 1-Phosphatidyl-D-myo-inositol + Fructoselysine 6-phosphate

102173. R104420
   1-Phosphatidyl-1D-myo-inositol 4-phosphate + 5-Fluorouridine <=> 1-Phosphatidyl-D-myo-inositol + 5-Fluorouridine monophosphate

102174. R104421
   1-Phosphatidyl-1D-myo-inositol 4-phosphate + Dihydrozeatin riboside <=> 1-Phosphatidyl-D-myo-inositol + Dihydrozeatin riboside monophosphate

102175. R104422
   1-Phosphatidyl-1D-myo-inositol 4-phosphate + Isopentenyladenosine-5'-diphosphate <=> 1-Phosphatidyl-D-myo-inositol + Isopentenyladenosine-5'-triphosphate

102176. R104423
   1-Phosphatidyl-1D-myo-inositol 4-phosphate + di-trans,poly-cis-Undecaprenol <=> all-trans-Undecaprenyl phosphate + 1-Phosphatidyl-D-myo-inositol

102177. R104425
   1-Phosphatidyl-1D-myo-inositol 4-phosphate + 8-Oxo-dGMP <=> 1-Phosphatidyl-D-myo-inositol + 8-Oxo-dGDP

102178. R104426
   1-Phosphatidyl-1D-myo-inositol 4-phosphate + (R)-Mevalonate 3-phosphate <=> 1-Phosphatidyl-D-myo-inositol + (R)-Mevalonate 3,5-bisphosphate

102179. R104427
   1-Phosphatidyl-1D-myo-inositol 4-phosphate + Clitidine <=> 1-Phosphatidyl-D-myo-inositol + Clitidine 5'-phosphate

102180. R104428
   1-Phosphatidyl-1D-myo-inositol 4-phosphate + N7-Methylguanosine <=> 1-Phosphatidyl-D-myo-inositol + 7-Methylguanosine 5'-phosphate

102181. R104429
   1-Phosphatidyl-1D-myo-inositol 4-phosphate + 6-Deoxy-6-sulfo-D-fructose <=> 1-Phosphatidyl-D-myo-inositol + 6-Deoxy-6-sulfo-D-fructose 1-phosphate

102182. R104430
   1-Phosphatidyl-1D-myo-inositol 4-phosphate + trans,trans-Farnesyl phosphate <=> trans,trans-Farnesyl diphosphate + 1-Phosphatidyl-D-myo-inositol

102183. R104431
   1-Phosphatidyl-1D-myo-inositol 4-phosphate + 8-Oxo-dGDP <=> 1-Phosphatidyl-D-myo-inositol + 8-Oxo-dGTP

102184. R104432
   1-Phosphatidyl-1D-myo-inositol 4-phosphate + Isopentenyl phosphate <=> Isopentenyl diphosphate + 1-Phosphatidyl-D-myo-inositol

102185. R104433
   1-Phosphatidyl-1D-myo-inositol 4-phosphate + trans,octacis-Decaprenylphospho-beta-D-ribofuranose <=> 1-Phosphatidyl-D-myo-inositol + trans,octacis-Decaprenylphospho-beta-D-ribofuranose 5-phosphate

102186. R104434
   1-Phosphatidyl-1D-myo-inositol 4-phosphate + Phytyl phosphate <=> 1-Phosphatidyl-D-myo-inositol + Phytyl diphosphate

102187. R104435
   1-Phosphatidyl-1D-myo-inositol 4-phosphate + Glucoselysine <=> 1-Phosphatidyl-D-myo-inositol + Glucoselysine-6-phosphate

102188. R104436
   1-Phosphatidyl-1D-myo-inositol 4-phosphate + 3'-AMP <=> Adenosine 3',5'-bisphosphate + 1-Phosphatidyl-D-myo-inositol

102189. R104437
   1-Phosphatidyl-1D-myo-inositol 4-phosphate + O-Alkylglycerone <=> 1-Phosphatidyl-D-myo-inositol + O-Alkylglycerone phosphate

102190. R104438
   1-Phosphatidyl-1D-myo-inositol 4-phosphate + XDP <=> XTP + 1-Phosphatidyl-D-myo-inositol

102191. R104439
   1-Phosphatidyl-1D-myo-inositol 4-phosphate + dIDP <=> 1-Phosphatidyl-D-myo-inositol + dITP

102192. R104440
   1-Phosphatidyl-1D-myo-inositol 4-phosphate + dUDP <=> dUTP + 1-Phosphatidyl-D-myo-inositol

102193. R104441
   1-Phosphatidyl-1D-myo-inositol 4-phosphate + dXDP <=> 1-Phosphatidyl-D-myo-inositol + dXTP

102194. R104442
   1-Phosphatidyl-1D-myo-inositol 4-phosphate + Galactose <=> 1-Phosphatidyl-D-myo-inositol + Aldohexose 6-phosphate

102195. R104443
   1-Phosphatidyl-1D-myo-inositol 4-phosphate + 4-Amino-5-hydroxymethyl-2-methylpyrimidine <=> 1-Phosphatidyl-D-myo-inositol + 4-Amino-2-methyl-5-phosphomethylpyrimidine

102196. R104444
   1-Phosphatidyl-1D-myo-inositol 4-phosphate + Threonate <=> 1-Phosphatidyl-D-myo-inositol + 4-Phospho-D-erythronate

102197. R104445
   1-Phosphatidyl-1D-myo-inositol 4-phosphate + 1-Acylglycerol <=> 1-Acyl-sn-glycerol 3-phosphate + 1-Phosphatidyl-D-myo-inositol

102198. R104446
   1-Phosphatidyl-1D-myo-inositol 4-phosphate + D-Hamamelose <=> 1-Phosphatidyl-D-myo-inositol + D-Hamamelose 2(1)-phosphate

102199. R104447
   1-Phosphatidyl-1D-myo-inositol 4-phosphate + Ribostamycin <=> 1-Phosphatidyl-D-myo-inositol + 5''-Phosphoribostamycin

102200. R104448
   1-Phosphatidyl-1D-myo-inositol 4-phosphate + Destomysin <=> 1-Phosphatidyl-D-myo-inositol + 7''-O-Phosphohygromycin

102201. R104449
   1-Phosphatidyl-1D-myo-inositol 4-phosphate + Geraniol <=> Polyprenyl phosphate + 1-Phosphatidyl-D-myo-inositol

102202. R104450
   1-Phosphatidyl-1D-myo-inositol 4-phosphate + Viomycin <=> 1-Phosphatidyl-D-myo-inositol + O-Phosphoviomycin

102203. R104451
   1-Phosphatidyl-1D-myo-inositol 4-phosphate + Deoxyribose <=> 2-Deoxy-D-ribose 5-phosphate + 1-Phosphatidyl-D-myo-inositol

102204. R104452
   1-Phosphatidyl-1D-myo-inositol 4-phosphate + Phytol <=> 1-Phosphatidyl-D-myo-inositol + Phytyl phosphate

102205. R104453
   1-Phosphatidyl-1D-myo-inositol 4-phosphate + Salicin <=> 1-Phosphatidyl-D-myo-inositol + Salicin 6-phosphate

102206. R104454
   1-Phosphatidyl-1D-myo-inositol 4-phosphate + Sorbose <=> 1-Phosphatidyl-D-myo-inositol + Sorbose 1-phosphate

102207. R104455
   1-Phosphatidyl-1D-myo-inositol 4-phosphate + 1-Alkyl-sn-glycerol <=> 1-Phosphatidyl-D-myo-inositol + 1-Alkyl-sn-glycero-3-phosphate

102208. R104456
   1-Phosphatidyl-1D-myo-inositol 4-phosphate + D-Erythrulose <=> 1-Phosphatidyl-D-myo-inositol + Erythrulose 1-phosphate

102209. R104457
   1-Phosphatidyl-1D-myo-inositol 4-phosphate + D-Erythrulose <=> 1-Phosphatidyl-D-myo-inositol + D-Erythrulose 4-phosphate

102210. R104458
   1-Phosphatidyl-1D-myo-inositol 4-phosphate + Pseudouridine <=> Pseudouridine 5'-phosphate + 1-Phosphatidyl-D-myo-inositol

102211. R101641
   Pseudouridine 5'-phosphate + Deoxynucleoside diphosphate <=> Deoxynucleoside triphosphate + Pseudouridine

102212. R101642
   Pseudouridine 5'-phosphate + S-Methyl-1-thio-D-glycerate <=> Pseudouridine + S-Methyl-3-phospho-1-thio-D-glycerate

102213. R101644
   Pseudouridine 5'-phosphate + N-Acetyl-D-glucosamine 1-phosphate <=> Pseudouridine + N-Acetyl-D-glucosamine 1,6-bisphosphate

102214. R101645
   Pseudouridine 5'-phosphate + 5-Hydroxymethyldeoxycytidylate <=> Pseudouridine + 2'-Deoxy-5-hydroxymethylcytidine-5'-diphosphate

102215. R101646
   Pseudouridine 5'-phosphate + 7-Methylguanosine 5'-phosphate <=> Pseudouridine + N7-Methylguanosine 5'-diphosphate

102216. R100969
   D-Ribose 1,5-bisphosphate + 7-Methylguanosine 5'-phosphate <=> alpha-D-Ribose 1-phosphate + N7-Methylguanosine 5'-diphosphate

102217. R101508
   2,3-Bisphospho-D-glycerate + 7-Methylguanosine 5'-phosphate <=> 3-Phospho-D-glycerate + N7-Methylguanosine 5'-diphosphate

102218. R101509
   2,3-Bisphospho-D-glycerate + 7-Methylguanosine 5'-phosphate <=> 2-Phospho-D-glycerate + N7-Methylguanosine 5'-diphosphate

102219. R101856
   D-Ribulose 1,5-bisphosphate + 7-Methylguanosine 5'-phosphate <=> D-Ribulose 5-phosphate + N7-Methylguanosine 5'-diphosphate

102220. R101947
   Nicotinate D-ribonucleotide + 7-Methylguanosine 5'-phosphate <=> Nicotinate D-ribonucleoside + N7-Methylguanosine 5'-diphosphate

102221. R102183
   N-Acylneuraminate 9-phosphate + 7-Methylguanosine 5'-phosphate <=> N-Acylneuraminate + N7-Methylguanosine 5'-diphosphate

102222. R102283
   Phytic acid + 7-Methylguanosine 5'-phosphate <=> 1D-myo-Inositol 1,3,4,5,6-pentakisphosphate + N7-Methylguanosine 5'-diphosphate

102223. R102281
   Phytic acid + N-Acetyl-D-glucosamine 1-phosphate <=> 1D-myo-Inositol 1,3,4,5,6-pentakisphosphate + N-Acetyl-D-glucosamine 1,6-bisphosphate

102224. R102282
   Phytic acid + 5-Hydroxymethyldeoxycytidylate <=> 1D-myo-Inositol 1,3,4,5,6-pentakisphosphate + 2'-Deoxy-5-hydroxymethylcytidine-5'-diphosphate

102225. R102284
   Phytic acid + 5-(2-Hydroxyethyl)-4-methylthiazole <=> 1D-myo-Inositol 1,3,4,5,6-pentakisphosphate + 4-Methyl-5-(2-phosphoethyl)thiazole

102226. R102285
   Phytic acid + (1-Ribosylimidazole)-4-acetate <=> 1D-myo-Inositol 1,3,4,5,6-pentakisphosphate + 1-(5-Phosphoribosyl)imidazole-4-acetate

102227. R102286
   Phytic acid + 4-Amino-2-methyl-5-phosphomethylpyrimidine <=> 1D-myo-Inositol 1,3,4,5,6-pentakisphosphate + 2-Methyl-4-amino-5-hydroxymethylpyrimidine diphosphate

102228. R102288
   Phytic acid + Acadesine <=> 1D-myo-Inositol 1,3,4,5,6-pentakisphosphate + 1-(5'-Phosphoribosyl)-5-amino-4-imidazolecarboxamide

102229. R102290
   Phytic acid + Calcium gluconate <=> D-Gluconic acid + 6-Phospho-D-gluconate + 1D-myo-Inositol 1,3,4,5,6-pentakisphosphate

102230. R102291
   Phytic acid + Tricalcium phosphate <=> Orthophosphate + Diphosphate + 1D-myo-Inositol 1,3,4,5,6-pentakisphosphate

102231. R102292
   Phytic acid + 5-Amino-6-(1-D-ribitylamino)uracil <=> 1D-myo-Inositol 1,3,4,5,6-pentakisphosphate + 5-Amino-6-(5'-phospho-D-ribitylamino)uracil

102232. R102293
   Phytic acid + 2-Amino-4-hydroxy-6-(D-erythro-1,2,3-trihydroxypropyl)-7,8-dihydropteridine <=> 1D-myo-Inositol 1,3,4,5,6-pentakisphosphate + Dihydroneopterin phosphate

102233. R102294
   Phytic acid + Sedoheptulose 7-phosphate <=> Sedoheptulose 1,7-bisphosphate + 1D-myo-Inositol 1,3,4,5,6-pentakisphosphate

102234. R102295
   Phytic acid + 3-Keto-beta-D-galactose <=> 1D-myo-Inositol 1,3,4,5,6-pentakisphosphate + 3-Dehydro-D-glucose 6-phosphate

102235. R102296
   Phytic acid + 3-beta-D-Galactosyl-sn-glycerol <=> 1D-myo-Inositol 1,3,4,5,6-pentakisphosphate + alpha-D-Galactosyl-(1,1')-sn-glycerol 3-phosphate

102236. R102297
   Phytic acid + Hydroxyacetone <=> 1D-myo-Inositol 1,3,4,5,6-pentakisphosphate + Hydroxyacetone phosphate

102237. R102298
   Phytic acid + Deoxyinosine <=> 1D-myo-Inositol 1,3,4,5,6-pentakisphosphate + 2'-Deoxyinosine 5'-phosphate

102238. R102299
   Phytic acid + 1-Deoxy-D-xylulose <=> 1D-myo-Inositol 1,3,4,5,6-pentakisphosphate + 1-Deoxy-D-xylulose 5-phosphate

102239. R102300
   Phytic acid + alpha-Ribazole <=> 1D-myo-Inositol 1,3,4,5,6-pentakisphosphate + N1-(5-Phospho-alpha-D-ribosyl)-5,6-dimethylbenzimidazole

102240. R102301
   Phytic acid + Nicotinate D-ribonucleoside <=> Nicotinate D-ribonucleotide + 1D-myo-Inositol 1,3,4,5,6-pentakisphosphate

102241. R98959
   Polyprenyl phosphate + Nicotinate D-ribonucleotide <=> Geranyl diphosphate + Nicotinate D-ribonucleoside

102242. R98952
   Polyprenyl phosphate + 3'-AMP <=> Adenosine + Geranyl diphosphate

102243. R98295
   Adenosine 2'-phosphate + 3-beta-D-Galactosyl-sn-glycerol <=> Adenosine + alpha-D-Galactosyl-(1,1')-sn-glycerol 3-phosphate

102244. R98296
   Adenosine 2'-phosphate + Hydroxyacetone <=> Adenosine + Hydroxyacetone phosphate

102245. R98297
   Adenosine 2'-phosphate + Deoxyinosine <=> Adenosine + 2'-Deoxyinosine 5'-phosphate

102246. R98298
   Adenosine 2'-phosphate + 1-Deoxy-D-xylulose <=> Adenosine + 1-Deoxy-D-xylulose 5-phosphate

102247. R98299
   Adenosine 2'-phosphate + alpha-Ribazole <=> Adenosine + N1-(5-Phospho-alpha-D-ribosyl)-5,6-dimethylbenzimidazole

102248. R98301
   Adenosine 2'-phosphate + N-Acetyl-O-demethylpuromycin <=> Adenosine + N-Acetyl-O-demethylpuromycin-5'-phosphate

102249. R98302
   Adenosine 2'-phosphate + 4-Hydroxy-L-threonine <=> Adenosine + O-Phospho-4-hydroxy-L-threonine

102250. R98303
   Adenosine 2'-phosphate + Arbutin <=> Adenosine + Arbutin 6-phosphate

102251. R98305
   Adenosine 2'-phosphate + Sedoheptulose 1-phosphate <=> Adenosine + Sedoheptulose 1,7-bisphosphate

102252. R98306
   Adenosine 2'-phosphate + Betamethasone <=> Adenosine + Dexamethasone sodium phosphate

102253. R98307
   Adenosine 2'-phosphate + 2-Deoxy-5-keto-D-gluconic acid <=> Adenosine + 2-Deoxy-5-keto-D-gluconic acid 6-phosphate

102254. R98308
   Adenosine 2'-phosphate + D-glycero-beta-D-manno-Heptose 1-phosphate <=> Adenosine + D-glycero-beta-D-manno-Heptose 1,7-bisphosphate